One subsystem of Path2Models BMID000000140494, a genome-scale metabolic model of Marivirga tractuosa (strain ATCC 23168 / DSM 4126 / NBRC 15989 / NCIMB 1408 / VKM B-1430 / H-43): 4 reactions and 10 genes.
The model assigns no subsystems; reactions are grouped by the KEGG pathway of their KEGG reaction, so a group may be only a fragment of its pathway. Arrows are two-way because the pipeline did not curate directions.

1. dTDP-6-deoxy-L-talose:NADP+ 4-oxidoreductase, EC 1.1.1.133, 1.1.1.134
   H(+) + dTDP-4-dehydro-6-deoxy-L-mannose(2-) + NADPH <-> NADP(+) + dTDP-6-deoxy-beta-L-mannose  (intracellular)
   Genes: Ftrac_2769 or MetaCyc_GI2X_2807_MONOMER

2. dTDP-4-dehydro-6-deoxy-D-glucose 3,5-epimerase, EC 5.1.3.13
   dTDP-4-dehydro-6-deoxy-L-mannose(2-) <-> dTDP-4-dehydro-6-deoxy-alpha-D-glucose  (intracellular)
   Genes: Ftrac_2488 or MetaCyc_GI2X_2523_MONOMER

3. dTDPglucose 4,6-hydro-lyase, EC 4.2.1.46
   H2O + dTDP-4-dehydro-6-deoxy-alpha-D-glucose <-> dTDP-alpha-D-glucose  (intracellular)
   Genes: Ftrac_1464 or Ftrac_2490 or MetaCyc_GI2X_2525_MONOMER

4. dTTP:alpha-D-glucose-1-phosphate thymidylyltransferase, EC 2.7.7.24, 2.7.7.33
   H(+) + diphosphate(3-) + dTDP-alpha-D-glucose <-> H(+) + dTTP(3-) + alpha-D-glucose 1-phosphate(2-)  (intracellular)
   Genes: Ftrac_2491 or Ftrac_3327 or MetaCyc_GI2X_2526_MONOMER

Genes: Ftrac_2769, MetaCyc_GI2X_2807_MONOMER, Ftrac_2488, MetaCyc_GI2X_2523_MONOMER, Ftrac_1464, Ftrac_2490, MetaCyc_GI2X_2525_MONOMER, Ftrac_2491, Ftrac_3327, MetaCyc_GI2X_2526_MONOMER

Subsystem: Polyketide sugar unit biosynthesis